One subsystem of BC (cumbof/muODE), a genome-scale metabolic model of an organism or community that the file does not name: 7 reactions and 2 genes.

- Glucuronate ⇌ D-Fructuronate in the cytosol. D-glucuronate aldose-ketose-isomerase (EC 5.3.1.12), encoded by CP022412_2_2641.
- beta-D-Glucuronic acid ⇌ D-Fructuronate in the cytosol. D-glucuronate aldose-ketose-isomerase (EC 5.3.1.12), encoded by CP022412_2_2641.
- H2O + Digalacturonate → 2 D-Galacturonate in the cytosol. rxn05122 (EC 3.2.1.67), encoded by CP022412_2_1420.
- D-Galacturonate ⇌ D-Tagaturonate in the cytosol. D-Galacturonate aldose-ketose-isomerase (EC 5.3.1.12), encoded by CP022412_2_2641.
- galacturonate ⇌ D-Tagaturonate in the cytosol. D-Galacturonate aldose-ketose-isomerase (EC 5.3.1.12), encoded by CP022412_2_2641.
- H2O + Digalacturonate → 2 galacturonate in the cytosol. R07413 (EC 3.2.1.67), encoded by CP022412_2_1420.
- 2 H2O + 1-4-alpha-D-galacturonosyl → 3 D-Galacturonate in the cytosol. galacturonan 1,4-alpha-galacturonidase (EC 3.2.1.67), encoded by CP022412_2_1420.

Genes: CP022412_2_2641, CP022412_2_1420

Subsystem: pectin degradation II